One subsystem of Lactobacillus parabrevis strain LMG 11984 (Tjmoutinho/Lactobacillus), a genome-scale metabolic model of Levilactobacillus parabrevis: 7 reactions and 5 genes.
The model file names no subsystems; reactions are grouped by the subsystem or pathway that their identifiers have in BiGG, VMH, KEGG or MetaCyc, so a group may be only a fragment of its pathway.

1. UDP-N-acetylmuramoyl-L-alanyl-D-glutamate:L-lysine gamma-ligase (ADP-forming), EC 6.3.2.7
   ATP + L-Lysine + UDP-N-acetylmuramoyl-L-alanyl-D-glutamate <-> ADP + Phosphate + H+ + UDP-N-acetylmuramoyl-L-alanyl-D-glutamyl-L-lysine  (cytosol)
   Genes: 357278_._3_._peg_._1543

2. Undecaprenyl-diphosphate phosphohydrolase, EC 3.6.1.27
   H2O + Bactoprenyl diphosphate -> Phosphate + 2 H+ + Undecaprenylphosphate  (cytosol)
   Genes: 357278_._3_._peg_._2238

3. UDPMurAc(oyl-L-Ala-D-gamma-Glu-L-Lys-D-Ala-D-Ala):undecaprenyl-phosphate phospho-N-acetylmuramoyl-pentapeptide-transferase, EC 2.7.8.13
   Undecaprenylphosphate + UDPMurAc(oyl-L-Ala-D-gamma-Glu-L-Lys-D-Ala-D-Ala) <-> UMP + MurAc(oyl-L-Ala-D-gamma-Glu-L-Lys-D-Ala-D-Ala)-diphospho- undecaprenol  (cytosol)
   Genes: 357278_._3_._peg_._206

4. UDP-N-acetylmuramoyl-L-alanyl-gamma-D-glutamyl-meso-2,6-diaminopimeloyl-D-alanyl-D-alanine:undecaprenyl-phosphate phospho-N-acetylmuramoyl-pentapeptide-transferase, EC 2.7.8.13
   Undecaprenylphosphate + UDP-N-acetylmuramoyl-L-alanyl-D-glutamyl-6-carboxy-L-lysyl-D-alanyl- D-alanine <-> UMP + Undecaprenyl-diphospho-N-acetylmuramoyl-L-alanyl-D-glutamyl-meso-2-6-diaminopimeloyl-D-alanyl-D-alanine  (cytosol)
   Genes: 357278_._3_._peg_._206

5. UDP-N-acetyl-D-glucosamine:undecaprenyl-diphospho-N-acetylmuramoyl-L-alanyl-gamma-D-glutamyl-meso-2,6-diaminopimeloyl-D-alanyl-D-alanine 4-beta-N-acetylglucosaminlytransferase, EC 2.4.1.227
   UDP-N-acetylglucosamine + Undecaprenyl-diphospho-N-acetylmuramoyl-L-alanyl-D-glutamyl-meso-2-6-diaminopimeloyl-D-alanyl-D-alanine <-> UDP + Undecaprenyl-diphospho-N-acetylmuramoyl--N-acetylglucosamine-L-ala-D-glu-meso-2-6-diaminopimeloyl-D-ala-D-ala  (cytosol)
   Genes: 357278_._3_._peg_._203

6. UDP-N-acetyl-D-glucosamine:N-acetyl-alpha-D-muramyl(oyl-L-Ala-gamma-D-Glu-L-Lys-D-Ala-D-Ala)-diphosphoundecaprenol 4-beta-N-acetylglucosaminlytransferase, EC 2.4.1.227
   UDP-N-acetylglucosamine + MurAc(oyl-L-Ala-D-gamma-Glu-L-Lys-D-Ala-D-Ala)-diphospho- undecaprenol <-> UDP + Undecaprenyl-diphospho-N-acetylmuramoyl-(N-acetylglucosamine)-L-alanyl-gamma-D-glutamyl-L-lysyl-D-alanyl-D-alanine  (cytosol)
   Genes: 357278_._3_._peg_._203

7. Undecaprenyl-diphospho-N-acetylmuramoyl-(N-acetylglucosamine)-L-alanyl-gamma-D-glutamyl-L-lysyl-D-alanyl-D-alanine:ammonia ligase (ADP-forming), EC 6.3.5.-
   ATP + NH3 + Undecaprenyl-diphospho-N-acetylmuramoyl-(N-acetylglucosamine)-L-alanyl-gamma-D-glutamyl-L-lysyl-D-alanyl-D-alanine -> ADP + Phosphate + H+ + Undecaprenyl-diphospho-N-acetylmuramoyl-(N-acetylglucosamine)-L-alanyl-D-isoglutaminyl-L-lysyl-D-alanyl-D-alanine  (cytosol)
   Genes: 357278_._3_._peg_._1552

Genes: 357278_._3_._peg_._203, 357278_._3_._peg_._206, 357278_._3_._peg_._1543, 357278_._3_._peg_._1552, 357278_._3_._peg_._2238

Subsystem: Peptidoglycan biosynthesis